1249650.3 (emmamglass/PATHGENN): Aminobenzoate degradation
Organism: Ehrlichia chaffeensis str. West Paces
3 reactions and 1 gene.
The model file names no subsystems; reactions are grouped by the subsystem or pathway that their identifiers have in BiGG, VMH, KEGG or MetaCyc, so a group may be only a fragment of its pathway.
Identifiers like lagg:B0E33_10030 are KEGG genes, often of other species, which seem to stand in for this genome's matching genes.

1. Acylamide aminohydrolase (rxn03869_c), EC 3.5.1.4
   Benzamide + H2O -> Benzoate + NH3  (cytosol)
   Genes: lagg:B0E33_10030

2. rxn03882 (rxn03882_c), EC 6.4.1.-
   Phenylphosphate + H2O + CO2 -> Phosphate + H+ + 4-Hydroxybenzoate  (cytosol)

3. rxn03592 (rxn03592_c), EC 1.14.12.-
   NH3 + Protocatechuate -> O2 + 3 H+ + ABEE  (cytosol)